CP061848 (sDiegoMart/coralme): Pyrimidine catabolism
Organism: an organism or community that the file does not name
3 reactions and 4 genes.
The model file names no subsystems; reactions are grouped by the subsystem or pathway that their identifiers have in BiGG, VMH, KEGG or MetaCyc, so a group may be only a fragment of its pathway.

1. Dihydropyrimidinase (5,6-dihydrouracil) (DHPM1), EC 3.5.2.2
   H2O + 5,6-dihydrouracil -> H+ + N-Carbamoyl-beta-alanine  (cytosol)
   Genes: G_PA14_05770 [IE322_05145]

2. B-ureidopropionase (UPPN), EC 3.5.1.6, 3.5.1.87
   H2O + 2 H+ + N-Carbamoyl-beta-alanine -> Ammonium + CO2 + Beta-Alanine  (cytosol)
   Genes: G_PA14_05810 [IE322_05155]

3. Dihydrouracil dehydrogenase (NADP) (DURAD), EC 1.3.1.2, 1.3.1.1, 1.4.1.13, 1.4.1.14
   Nicotinamide adenine dinucleotide phosphate + 5,6-dihydrouracil <-> H+ + Nicotinamide adenine dinucleotide phosphate - reduced + Uracil  (cytosol)
   Genes: G_PA14_05740 [IE322_05135] and G_PA14_05750 [IE322_05140]